Citrobacter_youngae_Metacyc (JunGeng/Microbiota-D3): acetylene degradation
Organism: Citrobacter youngae
4 reactions and 11 genes.

- ethanol + NAD+ <-> acetaldehyde + NADH + H+ in the system. alcohol dehydrogenase;ethanol dehydrogenase;NAD-dependent alcohol dehydrogenase;ethanol:NAD+ oxidoreductase (EC 1.1.1.1), encoded by WP_124021106.1.
- acetaldehyde + CoA + NAD+ <-> acetyl-CoA + NADH + H+ in the system. acetaldehyde dehydrogenase (acylating);acetaldehyde dehydrogenase (acetylating);acylating aldehyde dehydrogenase (EC 1.2.1.10), encoded by WP_003838629.1 or QRZ63_RS15930 or WP_124021106.1.
- acetyl-CoA + phosphate <-> acetyl phosphate + CoA in the system. phosphate acetyltransferase;phosphotransacetylase (EC 2.3.1.8), encoded by pta or QRZ63_RS08665 or WP_124021809.1.
- acetate + ATP <-> acetyl phosphate + ADP in the system. acetate kinase (EC 2.7.2.1), encoded by WP_048211067.1 or eutQ or WP_101742252.1 or WP_124020972.1 or WP_124021637.1.